AGORA2 Staphylococcus hominis subsp hominis ZBW5: Selenoamino acid metabolism
Organism: Staphylococcus hominis subsp hominis ZBW5
4 reactions and 7 genes.

1. Cystathionine Gamma-Lyase, EC 4.4.1.1
   Water + selenomethionine <=> 2-Oxobutanoate + Methaneselenol + Ammonium  (cytosol)
   Genes: 1185421.3.788.peg

2. Se-Adenosylselenohomocysteine Hydrolase, EC 3.3.1.1
   Water + Se-Adenosylselenohomocysteine => Adenosine + Selenohomocysteine  (cytosol)
   Genes: EGX58_RS08535

3. Selanocystathionine Beta-Synthase, EC 4.2.1.22
   Selenohomocysteine + L-serine => Water + Selenocystathionine  (cytosol)
   Genes: A11W_RS0104040

4. selenocysteine synthase, EC 2.9.1.1
   Selenophosphate + L-Seryl-tRNA(Sec) => proton + hydrogenphosphate + L-Selenocysteinyl-tRNA(Sec)  (cytosol)
   Genes: A11W_RS0108530 or WP_017175000.1 or WP_017175188.1 or WP_017175900.1

Genes: 1185421.3.788.peg, EGX58_RS08535, A11W_RS0108530, WP_017175000.1, WP_017175188.1, WP_017175900.1, A11W_RS0104040